Clostridium_thermocellum_DSM_1313_SEED_model (marcelo-nd/bacarena_DF): Phenylalanine metabolism
Organism: Acetivibrio thermocellus DSM 1313
3 reactions and 5 genes.
The model file names no subsystems; reactions are grouped by the subsystem or pathway that their identifiers have in BiGG, VMH, KEGG or MetaCyc, so a group may be only a fragment of its pathway.

reaction | equation | compartment | EC | gene rule | PMID
2-phenylacetamide amidohydrolase | H2O + H+ + 2-Phenylacetamide <=> NH3 + PACT | cytosol_0 | 3.5.1.4 | fig|637887.3.peg.3262 | -
acetaldehyde:NAD+ oxidoreductase (CoA-acetylating) | NAD + CoA + Acetaldehyde <=> NADH + Acetyl-CoA + H+ | cytosol_0 | 1.2.1.10 | fig|637887.3.peg.1957 | -
L-Phenylalanine:2-oxoglutarate aminotransferase | 2-Oxoglutarate + L-Phenylalanine <=> L-Glutamate + Phenylpyruvate | cytosol_0 | 2.6.1.1, 2.6.1.5, 2.6.1.57 | fig|637887.3.peg.1810 or ((fig|637887.3.peg.1754 or fig|637887.3.peg.461) and unknown gene) | -

Genes: fig|637887.3.peg.3262, fig|637887.3.peg.1957, fig|637887.3.peg.1810, fig|637887.3.peg.1754, fig|637887.3.peg.461